Propanoate metabolism in Lactobacillus acetotolerans
Subsystem of Lactobacillus acetotolerans strain UBA5231 (Tjmoutinho/Lactobacillus), a genome-scale metabolic model of Lactobacillus acetotolerans. It holds 5 reactions and 7 genes.
The model file names no subsystems; reactions are grouped by the subsystem or pathway that their identifiers have in BiGG, VMH, KEGG or MetaCyc, so a group may be only a fragment of its pathway.

1. Malonyl-CoA:pyruvate carboxytransferase, EC 2.1.3.1
   Pyruvate + Malonyl-CoA <=> Acetyl-CoA + Oxaloacetate  (cytosol)
   Genes: 1600_._21_._peg_._707 or 1600_._21_._peg_._708

2. (S)-2-Methyl-3-oxopropanoyl-CoA:pyruvate carboxyltransferase, EC 2.1.3.1
   Pyruvate + D-methylmalonyl-CoA <=> Oxaloacetate + Propionyl-CoA  (cytosol)
   Genes: 1600_._21_._peg_._707 or 1600_._21_._peg_._708

3. propanoyl-CoA:phosphate propanoyltransferase, EC 2.3.1.-, 2.3.1.222, 2.3.1.8
   Phosphate + Propionyl-CoA <=> CoA + Propionyl phosphate  (cytosol)
   Genes: 1600_._21_._peg_._148

4. ATP:propanoate phosphotransferase, EC 2.7.2.1, 2.7.2.15
   ATP + Propionate <=> ADP + Propionyl phosphate  (cytosol)
   Genes: 1600_._21_._peg_._482

5. 2-Hydroxybutyrate:NAD+ oxidoreductase, EC 1.1.1.27
   NAD + 2-Hydroxybutyrate <=> NADH + H+ + 2-Oxobutyrate  (cytosol)
   Genes: 1600_._21_._peg_._1254 or 1600_._21_._peg_._327 or 1600_._21_._peg_._912

Genes: 1600_._21_._peg_._707, 1600_._21_._peg_._708, 1600_._21_._peg_._148, 1600_._21_._peg_._482, 1600_._21_._peg_._1254, 1600_._21_._peg_._327, 1600_._21_._peg_._912